Phospholipid Biosynthesis CL(16:0/14:0/14:0/19:0cycw7) (SMP0649962)

Organism: Pseudomonas aeruginosa
Category: Metabolite Pathway / Metabolic
Propagated by homology from SMP0001224

Description:
Phospholipids are membrane components in E. coli. The major phospholipids of E. coli are phosphatidylethanolamine, phosphatidylglycerol, and cardiolipin. All phospholipids contain sn-glycerol-3-phosphate esterified with fatty acids at the sn-1 and sn-2 positions. The reaction starts from a glycerone phosphate (dihydroxyacetone phosphate) produced in glycolysis. The glycerone phosphate is transformed into an sn-glycerol 3-phosphate (glycerol 3 phosphate) by NADPH-driven glycerol-3-phosphate dehydrogenase. sn-Glycerol 3-phosphate is transformed to a 1-acyl-sn-glycerol 3-phosphate (lysophosphatidic acid). This can be achieved by an sn-glycerol-3-phosphate acyltransferase that interacts either with a long-chain acyl-CoA or with an acyl-[acp]. The 1-acyl-sn-glycerol 3-phosphate is transformed into a 1,2-diacyl-sn-glycerol 3-phosphate (phosphatidic acid) through a 1-acylglycerol-3-phosphate O-acyltransferase. This compound is then converted into a CPD-diacylglycerol through a CTP phosphatidate cytididyltransferase. CPD-diacylglycerol can be transformed either into an L-1-phosphatidylserine or an L-1-phosphatidylglycerol-phosphate through a phosphatidylserine synthase or a phosphatidylglycerophosphate synthase, respectively. The L-1-phosphatidylserine transforms into L-1-phosphatidylethanolamine through a phosphatidylserine decarboxylase. On the other hand, L-1-phosphatidylglycerol-phosphate gets transformed into an L-1-phosphatidyl-glycerol through a phosphatidylglycerophosphatase. These 2 products combine to produce a cardiolipin and an ethanolamine. The L-1 phosphatidyl-glycerol can also interact with cardiolipin synthase resulting in a glycerol and a cardiolipin.